# Biosynthesis of nucleotide sugars - Burkholderia ubonensis
KEGG pathway bub01250
Organism: Burkholderia ubonensis (Prokaryotes > Bacteria > Betaproteobacteria > Burkholderia)
The steps and any description are KEGG's general ones. This genome's genes are matched to them by orthology.
Class: Pathway map

UDP-MurNAc biosynthesis, Fru-6P => UDP-MurNAc (module M00995, complete in this genome)
1. D-Fructose 6-phosphate => D-Glucosamine 6-phosphate. L-Glutamine + D-Fructose 6-phosphate <=> L-Glutamate + D-Glucosamine 6-phosphate (R00768, EC 2.6.1.16). Catalysed by glutamine---fructose-6-phosphate transaminase (isomerizing): glmS (BW23_1690), glmS (BW23_1901), BW23_2061, glmS (BW23_4232), glmS (BW23_4897).
2. D-Glucosamine 6-phosphate => alpha-D-Glucosamine 1-phosphate. alpha-D-Glucosamine 1-phosphate <=> D-Glucosamine 6-phosphate (R02060, EC 5.4.2.10). Catalysed by phosphoglucosamine mutase: glmM (BW23_441).
3. alpha-D-Glucosamine 1-phosphate => N-Acetyl-alpha-D-glucosamine 1-phosphate. Acetyl-CoA + alpha-D-Glucosamine 1-phosphate <=> CoA + N-Acetyl-alpha-D-glucosamine 1-phosphate (R05332, EC 2.3.1.157). Catalysed by bifunctional UDP-N-acetylglucosamine pyrophosphorylase / glucosamine-1-phosphate N-acetyltransferase: glmU (BW23_1902).
4. N-Acetyl-alpha-D-glucosamine 1-phosphate => UDP-N-acetyl-alpha-D-glucosamine. UTP + N-Acetyl-alpha-D-glucosamine 1-phosphate <=> Diphosphate + UDP-N-acetyl-alpha-D-glucosamine (R00416, EC 2.7.7.23). Catalysed by bifunctional UDP-N-acetylglucosamine pyrophosphorylase / glucosamine-1-phosphate N-acetyltransferase: glmU.
5. UDP-N-acetyl-alpha-D-glucosamine => UDP-N-acetyl-3-(1-carboxyvinyl)-D-glucosamine. Phosphoenolpyruvate + UDP-N-acetyl-alpha-D-glucosamine <=> UDP-N-acetyl-3-(1-carboxyvinyl)-D-glucosamine + Orthophosphate (R00660, EC 2.5.1.7). Catalysed by UDP-N-acetylglucosamine 1-carboxyvinyltransferase: murA (BW23_1329), BW23_5185.
6. UDP-N-acetyl-3-(1-carboxyvinyl)-D-glucosamine => UDP-N-acetylmuramate. UDP-N-acetylmuramate + NAD+ <=> UDP-N-acetyl-3-(1-carboxyvinyl)-D-glucosamine + NADH + H+ (R03191, EC 1.3.1.98). Catalysed by UDP-N-acetylmuramate dehydrogenase: murB (BW23_2329). Alternatively: UDP-N-acetylmuramate + NADP+ <=> UDP-N-acetyl-3-(1-carboxyvinyl)-D-glucosamine + NADPH + H+ (R03192, EC 1.3.1.98). Catalysed by UDP-N-acetylmuramate dehydrogenase: murB.

ADP-LDmanHep biosynthesis, sedoheptulose-7P => ADP-LDmanHep (module M00064, complete in this genome)
1. Sedoheptulose 7-phosphate <=> D-glycero-beta-D-manno-Heptose 7-phosphate (R05645, EC 5.3.1.28). Catalysed by D-sedoheptulose 7-phosphate isomerase: BW23_1467.
2. D-glycero-beta-D-manno-Heptose 7-phosphate => D-glycero-beta-D-manno-Heptose 1,7-bisphosphate. ATP + D-glycero-beta-D-manno-Heptose 7-phosphate <=> ADP + D-glycero-beta-D-manno-Heptose 1,7-bisphosphate (R05646, EC 2.7.1.167). Catalysed by D-glycero-beta-D-manno-heptose-7-phosphate kinase: rfaE1 (BW23_682).
3. D-glycero-beta-D-manno-Heptose 1,7-bisphosphate => D-glycero-beta-D-manno-Heptose 1-phosphate. D-glycero-beta-D-manno-Heptose 1,7-bisphosphate + H2O <=> D-glycero-beta-D-manno-Heptose 1-phosphate + Orthophosphate (R05647, EC 3.1.3.82). Catalysed by D-glycero-D-manno-heptose 1,7-bisphosphate phosphatase: BW23_2196.
4. D-glycero-beta-D-manno-Heptose 1-phosphate => ADP-D-glycero-beta-D-manno-heptose. ATP + D-glycero-beta-D-manno-Heptose 1-phosphate <=> Diphosphate + ADP-D-glycero-beta-D-manno-heptose (R05644, EC 2.7.7.70). Catalysed by D-glycero-beta-D-manno-heptose 1-phosphate adenylyltransferase: rfaE2 (BW23_1976).
5. ADP-D-glycero-beta-D-manno-heptose <=> ADP-L-glycero-beta-D-manno-heptose (R05176, EC 5.1.3.20). Catalysed by ADP-L-glycero-D-manno-heptose 6-epimerase: rfaD (BW23_681).

GDP-D-Rha4N biosynthesis, Fru-6P => GDP-D-Rha4N (module M01006, complete in this genome)
1. D-Fructose 6-phosphate <=> D-Mannose 6-phosphate. D-Mannose 6-phosphate <=> D-Fructose 6-phosphate (R00772, EC 5.3.1.8). Catalysed by mannose-1-phosphate guanylyltransferase / mannose-6-phosphate isomerase: BW23_4572, BW23_857.
2. D-Mannose 6-phosphate <=> D-Mannose 1-phosphate (R01818, EC 5.4.2.8). Catalysed by phosphomannomutase / phosphoglucomutase: BW23_833.
3. D-Mannose 1-phosphate => GDP-mannose. GTP + D-Mannose 1-phosphate <=> Diphosphate + GDP-mannose (R00885, EC 2.7.7.13). Catalysed by mannose-1-phosphate guanylyltransferase / mannose-6-phosphate isomerase: BW23_4572, BW23_857.
4. GDP-mannose => GDP-4-dehydro-6-deoxy-D-mannose. GDP-mannose <=> GDP-4-dehydro-6-deoxy-D-mannose + H2O (R00888, EC 4.2.1.47). Catalysed by GDPmannose 4,6-dehydratase: gmd (BW23_4730), gmd (BW23_853).
5. GDP-4-dehydro-6-deoxy-D-mannose => GDP-4-amino-4,6-dideoxy-alpha-D-mannose. GDP-4-amino-4,6-dideoxy-alpha-D-mannose + 2-Oxoglutarate <=> GDP-4-dehydro-6-deoxy-D-mannose + L-Glutamate (R10460, EC 2.6.1.102). Catalysed by perosamine synthetase: BW23_864.

CMP-KDO biosynthesis, ribulose-5P => CMP-KDO (module M00063, complete in this genome)
1. D-Ribulose 5-phosphate => D-Arabinose 5-phosphate. D-Arabinose 5-phosphate <=> D-Ribulose 5-phosphate (R01530, EC 5.3.1.13). Catalysed by arabinose-5-phosphate isomerase: BW23_2099.
2. D-Arabinose 5-phosphate => 3-Deoxy-D-manno-octulosonate 8-phosphate. 3-Deoxy-D-manno-octulosonate 8-phosphate + Orthophosphate <=> Phosphoenolpyruvate + D-Arabinose 5-phosphate + H2O (R03254, EC 2.5.1.55). Catalysed by 2-dehydro-3-deoxyphosphooctonate aldolase (KDO 8-P synthase): kdsA (BW23_2808).
3. 3-Deoxy-D-manno-octulosonate 8-phosphate => 3-Deoxy-D-manno-octulosonate. 3-Deoxy-D-manno-octulosonate 8-phosphate + H2O <=> 3-Deoxy-D-manno-octulosonate + Orthophosphate (R03350, EC 3.1.3.45). Catalysed by 3-deoxy-D-manno-octulosonate 8-phosphate phosphatase (KDO 8-P phosphatase): BW23_2098.
4. 3-Deoxy-D-manno-octulosonate => CMP-3-deoxy-D-manno-octulosonate. CTP + 3-Deoxy-D-manno-octulosonate <=> Diphosphate + CMP-3-deoxy-D-manno-octulosonate (R03351, EC 2.7.7.38). Catalysed by 3-deoxy-manno-octulosonate cytidylyltransferase (CMP-KDO synthetase): kdsB (BW23_2339).

dTDP-L-Rha biosynthesis, Glc-1P => dTDP-L-Rha (module M00793, complete in this genome)
1. D-Glucose 1-phosphate => dTDP-glucose. dTTP + D-Glucose 1-phosphate <=> Diphosphate + dTDP-glucose (R02328, EC 2.7.7.24). Catalysed by glucose-1-phosphate thymidylyltransferase: rfbA (BW23_860).
2. dTDP-glucose => dTDP-4-oxo-6-deoxy-D-glucose. dTDP-glucose <=> dTDP-4-oxo-6-deoxy-D-glucose + H2O (R06513, EC 4.2.1.46). Catalysed by dTDP-glucose 4,6-dehydratase: rfbB (BW23_861).
3. dTDP-4-oxo-6-deoxy-D-glucose <=> dTDP-4-dehydro-beta-L-rhamnose (R06514, EC 5.1.3.13). Catalysed by dTDP-4-dehydrorhamnose 3,5-epimerase: rfbC (BW23_859).
4. dTDP-4-dehydro-beta-L-rhamnose => dTDP-L-rhamnose. dTDP-L-rhamnose + NADP+ <=> dTDP-4-dehydro-beta-L-rhamnose + NADPH + H+ (R02777, EC 1.1.1.133). Catalysed by dTDP-4-dehydrorhamnose reductase: rfbD (BW23_858).

UDP-GalNAcA biosynthesis, UDP-GlcNAc => UDP-GalNAcA (module M01036, complete in this genome)
1. UDP-N-acetyl-alpha-D-glucosamine => UDP-N-acetyl-2-amino-2-deoxy-D-glucuronate. UDP-N-acetyl-alpha-D-glucosamine + 2 NAD+ + H2O <=> UDP-N-acetyl-2-amino-2-deoxy-D-glucuronate + 2 NADH + 2 H+ (R00421, EC 1.1.1.136). Catalysed by UDP-N-acetyl-D-glucosamine/UDP-N-acetyl-D-galactosamine dehydrogenase: BW23_5921.
2. UDP-N-acetyl-2-amino-2-deoxy-D-glucuronate <=> UDP-N-acetyl-D-galactosaminuronic acid (R08706, EC 5.1.3.45). Catalysed by UDP-N-acetylglucosamine/UDP-N-acetyl-alpha-D-glucosaminouronate 4-epimerase: BW23_5922.
3. From the substrate of step 1: UDP-N-acetyl-alpha-D-glucosamine <=> UDP-N-acetyl-D-galactosamine (R00418, EC 5.1.3.7). Catalysed by UDP-N-acetylglucosamine/UDP-N-acetyl-alpha-D-glucosaminouronate 4-epimerase: BW23_5922.
4. UDP-N-acetyl-D-galactosamine => UDP-N-acetyl-D-galactosaminuronic acid. UDP-N-acetyl-D-galactosamine + 2 NAD+ + H2O <=> UDP-N-acetyl-D-galactosaminuronic acid + 2 NADH + 2 H+ (R06894, EC 1.1.1.-). Catalysed by UDP-N-acetyl-D-glucosamine/UDP-N-acetyl-D-galactosamine dehydrogenase: BW23_5921.

UDP-MurNAc biosynthesis, anhMurNAc => UDP-MurNAc (module M00996, complete in this genome)
1. 1,6-Anhydro-N-acetyl-beta-muramate => N-Acetylmuramic acid 6-phosphate. ATP + 1,6-Anhydro-N-acetyl-beta-muramate + H2O <=> ADP + N-Acetylmuramic acid 6-phosphate (R12755, EC 2.7.1.170). Catalysed by anhydro-N-acetylmuramic acid kinase: BW23_1053.
2. N-Acetylmuramic acid 6-phosphate => N-Acetylmuramate. N-Acetylmuramic acid 6-phosphate + H2O <=> N-Acetylmuramate + Orthophosphate (R11785, EC 3.1.3.105). Catalysed by N-acetyl-D-muramate 6-phosphate phosphatase: gph (BW23_697).
3. N-Acetylmuramate => N-Acetylmuramic acid alpha-1-phosphate. N-Acetylmuramate + ATP <=> N-Acetylmuramic acid alpha-1-phosphate + ADP (R11024, EC 2.7.1.221). Catalysed by N-acetylmuramate 1-kinase: BW23_2187.
4. N-Acetylmuramic acid alpha-1-phosphate => UDP-N-acetylmuramate. N-Acetylmuramic acid alpha-1-phosphate + UTP <=> UDP-N-acetylmuramate + Diphosphate (R11025, EC 2.7.7.99). Catalysed by N-acetyl-alpha-D-muramate 1-phosphate uridylyltransferase: BW23_2186.

UDP-Glc biosynthesis, Glc => UDP-Glc (module M00549, complete in this genome)
1. alpha-D-Glucose => alpha-D-Glucose 6-phosphate. ATP + alpha-D-Glucose <=> ADP + alpha-D-Glucose 6-phosphate (R01786, EC 2.7.1.2). Catalysed by glucokinase: glk (BW23_4310), glk (BW23_781).
2. alpha-D-Glucose 6-phosphate => D-Glucose 1-phosphate. D-Glucose 1-phosphate <=> alpha-D-Glucose 6-phosphate (R00959, EC 5.4.2.2). Catalysed by phosphomannomutase / phosphoglucomutase: BW23_833.
3. D-Glucose 1-phosphate => UDP-glucose. UTP + D-Glucose 1-phosphate <=> Diphosphate + UDP-glucose (R00289, EC 2.7.7.9). Catalysed by UTP--glucose-1-phosphate uridylyltransferase: galU (BW23_306), galU (BW23_4737).

GDP-6-deoxy-Tal biosynthesis, GDP-Man => GDP-6-deoxy-Tal (module M01019, complete in this genome)
1. GDP-mannose => GDP-4-dehydro-6-deoxy-D-mannose. Reaction R00888 (gmd), as in step 4 of module M01006.
2. GDP-4-dehydro-6-deoxy-D-mannose => GDP-6-deoxy-D-talose. GDP-6-deoxy-D-talose + NAD+ <=> GDP-4-dehydro-6-deoxy-D-mannose + NADH + H+ (R03396, EC 1.1.1.135). Catalysed by GDP-6-deoxy-D-talose 4-dehydrogenase: BW23_4729, BW23_852. Alternatively: GDP-6-deoxy-D-talose + NADP+ <=> GDP-4-dehydro-6-deoxy-D-mannose + NADPH + H+ (R03398, EC 1.1.1.135). Catalysed by GDP-6-deoxy-D-talose 4-dehydrogenase: BW23_4729, BW23_852.

GDP-DDmanHep biosynthesis, sedoheptulose-7P => GDP-DDmanHep (module M01028, partly present)
1. Sedoheptulose 7-phosphate <=> D-glycero-alpha-D-manno-Heptose 7-phosphate (R09769, EC 5.3.1.28). Catalysed by D-sedoheptulose 7-phosphate isomerase: BW23_1467.
2. D-glycero-alpha-D-manno-Heptose 7-phosphate => D-glycero-alpha-D-manno-Heptose 1,7-bisphosphate. Reaction R09770. No gene is listed for this step.
3. D-glycero-alpha-D-manno-Heptose 1,7-bisphosphate => D-glycero-alpha-D-manno-Heptose 1-phosphate. D-glycero-alpha-D-manno-Heptose 1,7-bisphosphate + H2O <=> D-glycero-alpha-D-manno-Heptose 1-phosphate + Orthophosphate (R09771, EC 3.1.3.83). Catalysed by D-glycero-D-manno-heptose 1,7-bisphosphate phosphatase: BW23_2196.
4. D-glycero-alpha-D-manno-Heptose 1-phosphate => GDP-D-glycero-alpha-D-manno-heptose. Reaction R09772. No gene is listed for this step.

UDP-Xyl/L-Ara biosynthesis, UDP-Glc => UDP-Xyl => UDP-L-Ala (module M00997, partly present)
1. UDP-glucose => UDP-glucuronate. UDP-glucose + H2O + 2 NAD+ <=> UDP-glucuronate + 2 NADH + 2 H+ (R00286, EC 1.1.1.22). Catalysed by UDPglucose 6-dehydrogenase: BW23_4574, BW23_683.
2. UDP-glucuronate => UDP-D-xylose. UDP-glucuronate <=> UDP-D-xylose + CO2 (R01384, EC 4.1.1.35). Catalysed by UDP-glucuronate decarboxylase: BW23_1521, BW23_5771.
3. UDP-D-xylose <=> UDP-L-arabinose. Reaction R01473. No gene is listed for this step.

Further reactions
- CDP-4-dehydro-6-deoxy-D-glucose => CDP-4-dehydro-3,6-dideoxy-D-glucose. CDP-4-dehydro-3,6-dideoxy-D-glucose + NAD+ + H2O <=> CDP-4-dehydro-6-deoxy-D-glucose + NADH + H+ (R03391, EC 1.17.1.1). Catalysed by CDP-4-dehydro-6-deoxyglucose reductase, E3: BW23_2396.
- CDP-4-dehydro-6-deoxy-D-glucose => CDP-4-dehydro-3,6-dideoxy-D-glucose. CDP-4-dehydro-3,6-dideoxy-D-glucose + NADP+ + H2O <=> CDP-4-dehydro-6-deoxy-D-glucose + NADPH + H+ (R03392, EC 1.17.1.1). Catalysed by CDP-4-dehydro-6-deoxyglucose reductase, E3: BW23_2396.
- dTDP-4-oxo-6-deoxy-D-glucose => dTDP-4-amino-4,6-dideoxy-D-galactose. dTDP-4-amino-4,6-dideoxy-D-galactose + 2-Oxoglutarate <=> dTDP-4-oxo-6-deoxy-D-glucose + L-Glutamate (R04438, EC 2.6.1.59). Catalysed by dTDP-4-amino-4,6-dideoxygalactose transaminase: wecE (BW23_1526).
- UDP-N-acetyl-alpha-D-glucosamine <=> UDP-N-acetyl-D-mannosamine (R00420, EC 5.1.3.14). Catalysed by UDP-N-acetylglucosamine 2-epimerase (non-hydrolysing): BW23_1692, BW23_5260.
- UDP-glucose <=> UDP-alpha-D-galactose (R00291, EC 5.1.3.2). Catalysed by UDP-glucose 4-epimerase: galE (BW23_837).
- alpha-D-Glucose 6-phosphate <=> D-Fructose 6-phosphate (R13199, EC 5.3.1.9). Catalysed by glucose-6-phosphate isomerase: BW23_3074.
- N-Acetyl-D-glucosamine => N-Acetyl-alpha-D-glucosamine 1-phosphate. N-Acetyl-D-glucosamine + ATP <=> N-Acetyl-alpha-D-glucosamine 1-phosphate + ADP (R08968, EC 2.7.1.162, 2.7.1.-). Catalysed by N-acetylmuramate 1-kinase: BW23_2187.
- D-Fructose => D-Fructose 6-phosphate. ATP + D-Fructose <=> ADP + D-Fructose 6-phosphate (R00760, EC 2.7.1.4). Catalysed by fructokinase: BW23_1909, BW23_206.

Modules complete in this genome
- CMP-KDO biosynthesis, ribulose-5P => CMP-KDO (M00063)
- ADP-LDmanHep biosynthesis, sedoheptulose-7P => ADP-LDmanHep (M00064)
- UDP-Glc biosynthesis, Glc => UDP-Glc (M00549)
- dTDP-L-Rha biosynthesis, Glc-1P => dTDP-L-Rha (M00793)
- UDP-GlcNAc biosynthesis, prokaryotes, Fru-6P => UDP-GlcNAc (M00909)
- UDP-MurNAc biosynthesis, Fru-6P => UDP-MurNAc (M00995)
- UDP-GalNAcA biosynthesis, UDP-GlcNAc => UDP-GalNAcA (M01036)
- GDP-D-Rha4N biosynthesis, Fru-6P => GDP-D-Rha4N (M01006)
- UDP-MurNAc biosynthesis, anhMurNAc => UDP-MurNAc (M00996)
- GDP-Man biosynthesis, Fru-6P => GDP-Man (M01000)
- GDP-6-deoxy-Tal biosynthesis, GDP-Man => GDP-6-deoxy-Tal (M01019)
